Sulfur metabolism in Listeria monocytogenes serotype 1/2a str. 10-0813
Subsystem of 1196166.3 (emmamglass/PATHGENN), a genome-scale metabolic model of Listeria monocytogenes serotype 1/2a str. 10-0813. It holds 5 reactions and 6 genes.
The model file names no subsystems; reactions are grouped by the subsystem or pathway that their identifiers have in BiGG, VMH, KEGG or MetaCyc, so a group may be only a fragment of its pathway.
Gene identifiers with a prefix, such as ksd:KS2013_81, appear to be sequence matches in KEGG and can belong to other species.

1. thiosulfate:cyanide sulfurtranserase, EC 2.8.1.1
   HCN + H2S2O3 <=> Thiocyanate + H+ + Sulfite  (cytosol)
   Genes: ksd:KS2013_81

2. alkanesulfonate, reduced-FMN:oxygen oxidoreductase, EC 1.14.14.5
   Alkanesulfonate + O2 + FMNH2 <=> H2O + FMN + Sulfite + RCHO  (cytosol)
   Genes: lmt:LMRG_01492 or bbt:BBta_4737 or pam:PANA_1376

3. 3'-Phospho-5'-Adenylyl Sulfate 3'-Phosphohydrolase, EC 3.1.3.7
   3-phosphoadenylylsulfate + H2O => APS + Phosphate  (cytosol)
   Genes: mrb:Mrub_0480 or lmoc:LMOSLCC5850_1639

4. L-Homocysteine Hydrogen-Sulfide-Lyase (Deaminating; 2-Oxobutanoate-Forming), EC 4.4.1.2
   H2O + Homocysteine => NH3 + H+ + 2-Oxobutyrate + H2S  (cytosol)

5. rxn40040_c
   5 H2O + 8 Cytochrome c3+ + H2S2O3 <=> 2 Sulfate + 11 H+ + 8 Cytochrome c2+  (cytosol)